Pathway: Biosynthesis of amino acids - Aggregatibacter actinomycetemcomitans 624
KEGG pathway aact01230
Organism: Aggregatibacter actinomycetemcomitans 624 (Prokaryotes > Bacteria > other Gammaproteobacteria > Aggregatibacter)
The steps and any description are KEGG's general ones. This genome's genes are matched to them by orthology.
Class: Pathway map

[Shikimate pathway, phosphoenolpyruvate + erythrose-4P => chorismate (module M00022, complete in this genome)]
Step 1: Phosphoenolpyruvate + D-Erythrose 4-phosphate => 2-Dehydro-3-deoxy-D-arabino-heptonate 7-phosphate. Phosphoenolpyruvate + D-Erythrose 4-phosphate + H2O <=> 2-Dehydro-3-deoxy-D-arabino-heptonate 7-phosphate + Orthophosphate (R01826, EC 2.5.1.54). Catalysed by 3-deoxy-7-phosphoheptulonate synthase: ACT75_10945.
Step 2: 2-Dehydro-3-deoxy-D-arabino-heptonate 7-phosphate => 3-Dehydroquinate. 2-Dehydro-3-deoxy-D-arabino-heptonate 7-phosphate <=> 3-Dehydroquinate + Orthophosphate (R03083, EC 4.2.3.4). Catalysed by 3-dehydroquinate synthase: ACT75_05485.
Step 3: 3-Dehydroquinate => 3-Dehydroshikimate. 3-Dehydroquinate <=> 3-Dehydroshikimate + H2O (R03084, EC 4.2.1.10). Catalysed by 3-dehydroquinate dehydratase II: ACT75_07090.
Step 4: 3-Dehydroshikimate => Shikimate. Shikimate + NADP+ <=> 3-Dehydroshikimate + NADPH + H+ (R02413, EC 1.1.1.25). Catalysed by shikimate dehydrogenase: ACT75_04790.
Step 5: Shikimate => Shikimate 3-phosphate. ATP + Shikimate <=> ADP + Shikimate 3-phosphate (R02412, EC 2.7.1.71). Catalysed by shikimate kinase: aroK (ACT75_05480).
Step 6: Shikimate 3-phosphate => 5-O-(1-Carboxyvinyl)-3-phosphoshikimate. Phosphoenolpyruvate + Shikimate 3-phosphate <=> Orthophosphate + 5-O-(1-Carboxyvinyl)-3-phosphoshikimate (R03460, EC 2.5.1.19). Catalysed by 3-phosphoshikimate 1-carboxyvinyltransferase: ACT75_02090.
Step 7: 5-O-(1-Carboxyvinyl)-3-phosphoshikimate => Chorismate. 5-O-(1-Carboxyvinyl)-3-phosphoshikimate <=> Chorismate + Orthophosphate (R01714, EC 4.2.3.5). Catalysed by chorismate synthase: ACT75_00605.

[Tryptophan biosynthesis, chorismate => tryptophan (module M00023, complete in this genome)]
Step 1: Chorismate => Anthranilate. Chorismate + Ammonia <=> Anthranilate + Pyruvate + H2O (R00985, EC 4.1.3.27). Catalysed by anthranilate synthase component I: ACT75_11470; anthranilate synthase component II: ACT75_11465. Alternatively: Chorismate + L-Glutamine <=> Anthranilate + Pyruvate + L-Glutamate (R00986, EC 4.1.3.27). Catalysed by anthranilate synthase component I: ACT75_11470; anthranilate synthase component II: ACT75_11465.
Step 2: Anthranilate => N-(5-Phospho-D-ribosyl)anthranilate. N-(5-Phospho-D-ribosyl)anthranilate + Diphosphate <=> Anthranilate + 5-Phospho-alpha-D-ribose 1-diphosphate (R01073, EC 2.4.2.18). Catalysed by anthranilate phosphoribosyltransferase: ACT75_11455.
Step 3: N-(5-Phospho-D-ribosyl)anthranilate <=> 1-(2-Carboxyphenylamino)-1-deoxy-D-ribulose 5-phosphate (R03509, EC 5.3.1.24). Catalysed by indole-3-glycerol phosphate synthase / phosphoribosylanthranilate isomerase: ACT75_11440.
Step 4: 1-(2-Carboxyphenylamino)-1-deoxy-D-ribulose 5-phosphate => Indoleglycerol phosphate. 1-(2-Carboxyphenylamino)-1-deoxy-D-ribulose 5-phosphate <=> Indoleglycerol phosphate + CO2 + H2O (R03508, EC 4.1.1.48). Catalysed by indole-3-glycerol phosphate synthase / phosphoribosylanthranilate isomerase: ACT75_11440.
Step 5: Indoleglycerol phosphate => L-Tryptophan. L-Serine + Indoleglycerol phosphate <=> L-Tryptophan + D-Glyceraldehyde 3-phosphate + H2O (R02722, EC 4.2.1.20). Catalysed by tryptophan synthase alpha chain: ACT75_11380; tryptophan synthase beta chain: ACT75_11385.

[Glycolysis, core module involving three-carbon compounds (module M00002, complete in this genome)]
Step 1: Glycerone phosphate <=> D-Glyceraldehyde 3-phosphate. D-Glyceraldehyde 3-phosphate <=> Glycerone phosphate (R01015, EC 5.3.1.1). Catalysed by triosephosphate isomerase (TIM): ACT75_07065.
Step 2: D-Glyceraldehyde 3-phosphate <=> 3-Phospho-D-glyceroyl phosphate. D-Glyceraldehyde 3-phosphate + Orthophosphate + NAD+ <=> 3-Phospho-D-glyceroyl phosphate + NADH + H+ (R01061, EC 1.2.1.12). Catalysed by glyceraldehyde 3-phosphate dehydrogenase (phosphorylating): ACT75_07580.
Step 3: 3-Phospho-D-glyceroyl phosphate <=> 3-Phospho-D-glycerate. ATP + 3-Phospho-D-glycerate <=> ADP + 3-Phospho-D-glyceroyl phosphate (R01512, EC 2.7.2.3). Catalysed by phosphoglycerate kinase: ACT75_04405.
Step 4: 3-Phospho-D-glycerate <=> 2-Phospho-D-glycerate. 2-Phospho-D-glycerate <=> 3-Phospho-D-glycerate (R01518, EC 5.4.2.11). Catalysed by 2,3-bisphosphoglycerate-dependent phosphoglycerate mutase: gpmA (ACT75_08505).
Step 5: 2-Phospho-D-glycerate <=> Phosphoenolpyruvate. 2-Phospho-D-glycerate <=> Phosphoenolpyruvate + H2O (R00658, EC 4.2.1.11). Catalysed by enolase 1/2/3: eno (ACT75_05150).
Step 6: Phosphoenolpyruvate => Pyruvate. ATP + Pyruvate <=> ADP + Phosphoenolpyruvate (R00200, EC 2.7.1.40). Catalysed by pyruvate kinase: ACT75_11365.

[Threonine biosynthesis, aspartate => homoserine => threonine (module M00018, complete in this genome)]
Step 1: L-Aspartate => 4-Phospho-L-aspartate. ATP + L-Aspartate <=> ADP + 4-Phospho-L-aspartate (R00480, EC 2.7.2.4). Catalysed by bifunctional aspartokinase / homoserine dehydrogenase 1: thrA (ACT75_02885).
Step 2: 4-Phospho-L-aspartate => L-Aspartate 4-semialdehyde. L-Aspartate 4-semialdehyde + Orthophosphate + NADP+ <=> 4-Phospho-L-aspartate + NADPH + H+ (R02291, EC 1.2.1.11). Catalysed by aspartate-semialdehyde dehydrogenase: ACT75_06645.
Step 3: L-Aspartate 4-semialdehyde => L-Homoserine. L-Homoserine + NAD+ <=> L-Aspartate 4-semialdehyde + NADH + H+ (R01773, EC 1.1.1.3). Catalysed by bifunctional aspartokinase / homoserine dehydrogenase 1: thrA. Alternatively: L-Homoserine + NADP+ <=> L-Aspartate 4-semialdehyde + NADPH + H+ (R01775, EC 1.1.1.3). Catalysed by bifunctional aspartokinase / homoserine dehydrogenase 1: thrA.
Step 4: L-Homoserine => O-Phospho-L-homoserine. ATP + L-Homoserine <=> ADP + O-Phospho-L-homoserine (R01771, EC 2.7.1.39). Catalysed by homoserine kinase: ACT75_02890.
Step 5: O-Phospho-L-homoserine => L-Threonine. O-Phospho-L-homoserine + H2O <=> L-Threonine + Orthophosphate (R01466, EC 4.2.3.1). Catalysed by threonine synthase: ACT75_02900.

[Pentose phosphate pathway, non-oxidative phase, fructose-6P => ribose-5P (module M00007, complete in this genome)]
Step 1: D-Fructose 6-phosphate + D-Glyceraldehyde 3-phosphate <=> D-Erythrose 4-phosphate + D-Xylulose 5-phosphate (R01067, EC 2.2.1.1). Catalysed by transketolase: ACT75_06960, ACT75_09695, ACT75_09700.
Step 2: D-Erythrose 4-phosphate + D-Fructose 6-phosphate <=> Sedoheptulose 7-phosphate + D-Glyceraldehyde 3-phosphate. Sedoheptulose 7-phosphate + D-Glyceraldehyde 3-phosphate <=> D-Erythrose 4-phosphate + D-Fructose 6-phosphate (R08575, EC 2.2.1.2). Catalysed by transaldolase: ACT75_06965.
Step 3: Sedoheptulose 7-phosphate + D-Glyceraldehyde 3-phosphate <=> D-Ribose 5-phosphate + D-Xylulose 5-phosphate (R01641, EC 2.2.1.1). Catalysed by transketolase: ACT75_06960, ACT75_09695, ACT75_09700.
Step 4: D-Xylulose 5-phosphate <=> D-Ribulose 5-phosphate. D-Ribulose 5-phosphate <=> D-Xylulose 5-phosphate (R01529, EC 5.1.3.1). Catalysed by ribulose-phosphate 3-epimerase: ACT75_07675.
Step 5: D-Ribulose 5-phosphate <=> D-Ribose 5-phosphate. D-Ribose 5-phosphate <=> D-Ribulose 5-phosphate (R01056, EC 5.3.1.6). Catalysed by ribose 5-phosphate isomerase A: ACT75_03550.

[Serine biosynthesis, glycerate-3P => serine (module M00020, complete in this genome)]
Step 1: 3-Phospho-D-glycerate <=> 3-Phosphonooxypyruvate. 3-Phospho-D-glycerate + NAD+ <=> 3-Phosphonooxypyruvate + NADH + H+ (R01513, EC 1.1.1.95). Catalysed by D-3-phosphoglycerate dehydrogenase / 2-oxoglutarate reductase: ACT75_03545.
Step 2: 3-Phosphonooxypyruvate <=> O-Phospho-L-serine. O-Phospho-L-serine + 2-Oxoglutarate <=> 3-Phosphonooxypyruvate + L-Glutamate (R04173, EC 2.6.1.52). Catalysed by phosphoserine aminotransferase: ACT75_02065.
Step 3: O-Phospho-L-serine => L-Serine. O-Phospho-L-serine + H2O <=> L-Serine + Orthophosphate (R00582, EC 3.1.3.3). Catalysed by phosphoserine phosphatase: ACT75_03620.

[Arginine biosynthesis, ornithine => arginine (module M00844, complete in this genome)]
Step 1: Carbamoyl phosphate + L-Ornithine => L-Citrulline. Carbamoyl phosphate + L-Ornithine <=> Orthophosphate + L-Citrulline (R01398, EC 2.1.3.3). Catalysed by ornithine carbamoyltransferase: ACT75_03810.
Step 2: L-Citrulline + L-Aspartate => N-(L-Arginino)succinate. ATP + L-Citrulline + L-Aspartate <=> AMP + Diphosphate + N-(L-Arginino)succinate (R01954, EC 6.3.4.5). Catalysed by argininosuccinate synthase: ACT75_00785.
Step 3: N-(L-Arginino)succinate => L-Arginine + Fumarate. N-(L-Arginino)succinate <=> Fumarate + L-Arginine (R01086, EC 4.3.2.1). Catalysed by argininosuccinate lyase: ACT75_08680.

[Cysteine biosynthesis, serine => cysteine (module M00021, complete in this genome)]
Step 1: L-Serine => O-Acetyl-L-serine. L-Serine + Acetyl-CoA <=> O-Acetyl-L-serine + CoA (R00586, EC 2.3.1.30). Catalysed by serine O-acetyltransferase: ACT75_06030.
Step 2: O-Acetyl-L-serine + Hydrogen sulfide => L-Cysteine. O-Acetyl-L-serine + Hydrogen sulfide <=> L-Cysteine + Acetate (R00897, EC 2.5.1.47). Catalysed by cysteine synthase: ACT75_03645.

[Lysine biosynthesis, succinyl-DAP pathway, aspartate => lysine (module M00016, partly present)]
Step 1: L-Aspartate => 4-Phospho-L-aspartate. Reaction R00480 (thrA), as in step 1 of module M00018.
Step 2: 4-Phospho-L-aspartate => L-Aspartate 4-semialdehyde. Reaction R02291 (ACT75_06645), as in step 2 of module M00018.
Step 3: L-Aspartate 4-semialdehyde => (2S,4S)-4-Hydroxy-2,3,4,5-tetrahydrodipicolinate. L-Aspartate 4-semialdehyde + Pyruvate <=> (2S,4S)-4-Hydroxy-2,3,4,5-tetrahydrodipicolinate + H2O (R10147, EC 4.3.3.7). Catalysed by 4-hydroxy-tetrahydrodipicolinate synthase: ACT75_02855.
Step 4: (2S,4S)-4-Hydroxy-2,3,4,5-tetrahydrodipicolinate => 2,3,4,5-Tetrahydrodipicolinate. 2,3,4,5-Tetrahydrodipicolinate + NAD+ + H2O <=> (2S,4S)-4-Hydroxy-2,3,4,5-tetrahydrodipicolinate + NADH + H+ (R04198, EC 1.17.1.8). Catalysed by 4-hydroxy-tetrahydrodipicolinate reductase: ACT75_10995. Alternatively: 2,3,4,5-Tetrahydrodipicolinate + NADP+ + H2O <=> (2S,4S)-4-Hydroxy-2,3,4,5-tetrahydrodipicolinate + NADPH + H+ (R04199, EC 1.17.1.8). Catalysed by 4-hydroxy-tetrahydrodipicolinate reductase: ACT75_10995.
Step 5: 2,3,4,5-Tetrahydrodipicolinate => N-Succinyl-2-L-amino-6-oxoheptanedioate. Succinyl-CoA + 2,3,4,5-Tetrahydrodipicolinate + H2O <=> CoA + N-Succinyl-2-L-amino-6-oxoheptanedioate (R04365, EC 2.3.1.117). Catalysed by 2,3,4,5-tetrahydropyridine-2,6-dicarboxylate N-succinyltransferase: dapD (ACT75_01175).
Step 6: N-Succinyl-2-L-amino-6-oxoheptanedioate => N-Succinyl-LL-2,6-diaminoheptanedioate. Reaction R04475. No gene is listed for this step.
Step 7: N-Succinyl-LL-2,6-diaminoheptanedioate => LL-2,6-Diaminoheptanedioate. N-Succinyl-LL-2,6-diaminoheptanedioate + H2O <=> Succinate + LL-2,6-Diaminoheptanedioate (R02734, EC 3.5.1.18). Catalysed by succinyl-diaminopimelate desuccinylase: ACT75_08035.
Step 8: LL-2,6-Diaminoheptanedioate <=> meso-2,6-Diaminoheptanedioate (R02735, EC 5.1.1.7). Catalysed by diaminopimelate epimerase: dapF (ACT75_06615).
Step 9: meso-2,6-Diaminoheptanedioate => L-Lysine. meso-2,6-Diaminoheptanedioate <=> L-Lysine + CO2 (R00451, EC 4.1.1.20). Catalysed by diaminopimelate decarboxylase: ACT75_04480.

[Methionine biosynthesis, aspartate => homoserine => methionine (module M00017, partly present)]
Step 1: L-Aspartate => 4-Phospho-L-aspartate. Reaction R00480 (thrA), as in step 1 of module M00018.
Step 2: 4-Phospho-L-aspartate => L-Aspartate 4-semialdehyde. Reaction R02291 (ACT75_06645), as in step 2 of module M00018.
Step 3: L-Aspartate 4-semialdehyde => L-Homoserine. Reaction R01773 (thrA), as in step 3 of module M00018. Alternatively: Reaction R01775 (thrA), as in step 3 of module M00018.
Step 4: L-Homoserine => O-Succinyl-L-homoserine. Succinyl-CoA + L-Homoserine <=> CoA + O-Succinyl-L-homoserine (R01777, EC 2.3.1.46). Catalysed by homoserine O-acetyltransferase/O-succinyltransferase: ACT75_01160.
Step 5: O-Succinyl-L-homoserine => L-Cystathionine. Reaction R03260. No gene is listed for this step.
Step 6: From the product of step 3: L-Homoserine => O-Phospho-L-homoserine. Reaction R01771 (ACT75_02890), as in step 4 of module M00018.
Step 7: O-Phospho-L-homoserine => L-Cystathionine. Reaction R13363. No gene is listed for this step.
Step 8: L-Cystathionine => L-Homocysteine. L-Cystathionine + H2O <=> L-Homocysteine + Ammonia + Pyruvate (R01286, EC 4.4.1.13). Catalysed by cysteine-S-conjugate beta-lyase: ACT75_02550; cysteine-S-conjugate beta-lyase: ACT75_06365.
Step 9: L-Homocysteine => L-Methionine. 5-Methyltetrahydropteroyltri-L-glutamate + L-Homocysteine <=> Tetrahydropteroyltri-L-glutamate + L-Methionine (R04405, EC 2.1.1.14). Catalysed by 5-methyltetrahydropteroyltriglutamate--homocysteine methyltransferase: ACT75_00715.

[Phenylalanine biosynthesis, chorismate => phenylpyruvate => phenylalanine (module M00024, partly present)]
Step 1: Chorismate <=> Prephenate (R01715, EC 5.4.99.5). Catalysed by chorismate mutase / prephenate dehydratase: pheA (ACT75_08050); chorismate mutase / prephenate dehydrogenase: ACT75_01195.
Step 2: Prephenate => Phenylpyruvate. Prephenate <=> Phenylpyruvate + H2O + CO2 (R01373, EC 4.2.1.51). Catalysed by chorismate mutase / prephenate dehydratase: pheA.
Step 3: Phenylpyruvate => L-Phenylalanine. L-Phenylalanine + 2-Oxoglutarate <=> Phenylpyruvate + L-Glutamate (R00694, EC 2.6.1.9). Catalysed by histidinol-phosphate aminotransferase: ACT75_02070, ACT75_02180.

[Tyrosine biosynthesis, chorismate => HPP => tyrosine (module M00025, partly present)]
Step 1: Chorismate => Prephenate. Reaction R01715 (pheA, ACT75_01195), as in step 1 of module M00024.
Step 2: Prephenate => 3-(4-Hydroxyphenyl)pyruvate. Prephenate + NAD+ <=> 3-(4-Hydroxyphenyl)pyruvate + CO2 + NADH + H+ (R01728, EC 1.3.1.12). Catalysed by chorismate mutase / prephenate dehydrogenase: ACT75_01195.
Step 3: 3-(4-Hydroxyphenyl)pyruvate => L-Tyrosine. L-Tyrosine + 2-Oxoglutarate <=> 3-(4-Hydroxyphenyl)pyruvate + L-Glutamate (R00734, EC 2.6.1.9). Catalysed by histidinol-phosphate aminotransferase: ACT75_02070, ACT75_02180.

[Cysteine biosynthesis, methionine => cysteine (module M00609, partly present)]
Step 1: L-Methionine => S-Adenosyl-L-methionine. Orthophosphate + Diphosphate + S-Adenosyl-L-methionine <=> ATP + L-Methionine + H2O (R00177, EC 2.5.1.6). Catalysed by S-adenosylmethionine synthetase: ACT75_03265.
Step 2: S-Adenosyl-L-methionine => S-Adenosyl-L-homocysteine. Reaction R10404. No gene is listed for this step.
Step 3: S-Adenosyl-L-homocysteine => S-Ribosyl-L-homocysteine. S-Adenosyl-L-homocysteine + H2O <=> S-Ribosyl-L-homocysteine + Adenine (R00194, EC 3.2.2.9). Catalysed by adenosylhomocysteine nucleosidase: ACT75_01075.
Step 4: S-Ribosyl-L-homocysteine => L-Homocysteine. S-Ribosyl-L-homocysteine <=> (S)-4,5-Dihydroxypentane-2,3-dione + L-Homocysteine (R01291, EC 4.4.1.21). Catalysed by S-ribosylhomocysteine lyase: ACT75_06795.
Step 5: L-Homocysteine => L-Cystathionine. Reaction R10305. No gene is listed for this step.
Step 6: L-Cystathionine => L-Cysteine. Reaction R01001. No gene is listed for this step.

[Formaldehyde assimilation, ribulose monophosphate pathway (module M00345, partly present)]
Step 1: D-Ribulose 5-phosphate + Formaldehyde <=> D-arabino-Hex-3-ulose 6-phosphate. Reaction R05338. No gene is listed for this step.
Step 2: D-arabino-Hex-3-ulose 6-phosphate <=> D-Fructose 6-phosphate. Reaction R05339. No gene is listed for this step.
Step 3: D-Fructose 6-phosphate <=> D-Fructose 1,6-bisphosphate. ATP + D-Fructose 6-phosphate <=> ADP + D-Fructose 1,6-bisphosphate (R00756, EC 2.7.1.11). Catalysed by 6-phosphofructokinase 1: ACT75_03035.
Step 4: D-Fructose 1,6-bisphosphate <=> D-Glyceraldehyde 3-phosphate. D-Fructose 1,6-bisphosphate <=> Glycerone phosphate + D-Glyceraldehyde 3-phosphate (R01068, EC 4.1.2.13). Catalysed by fructose-bisphosphate aldolase, class II: ACT75_04410.

[Proline biosynthesis, glutamate => proline (module M00015, partly present)]
Step 1: L-Glutamate => L-Glutamyl 5-phosphate. ATP + L-Glutamate <=> ADP + L-Glutamyl 5-phosphate (R00239, EC 2.7.2.11). Catalysed by glutamate 5-kinase: ACT75_05790.
Step 2: L-Glutamyl 5-phosphate => L-Glutamate 5-semialdehyde. Reaction R03313. No gene is listed for this step.
Step 3: L-Glutamate 5-semialdehyde => (S)-1-Pyrroline-5-carboxylate. L-Glutamate 5-semialdehyde <=> (S)-1-Pyrroline-5-carboxylate + H2O (R03314). Non-enzymatic.
Step 4: (S)-1-Pyrroline-5-carboxylate => L-Proline. L-Proline + NADP+ <=> (S)-1-Pyrroline-5-carboxylate + NADPH + H+ (R01251, EC 1.5.1.2). Catalysed by pyrroline-5-carboxylate reductase: ACT75_02930.

[Further reactions]
- Pyruvate => (S)-2-Acetolactate. (S)-2-Acetolactate + CO2 <=> 2 Pyruvate (R00226, EC 2.2.1.6). Catalysed by acetolactate synthase I/II/III large subunit: ACT75_04430.
- 3-Methyl-2-oxobutanoic acid <=> L-Valine. L-Valine + 2-Oxoglutarate <=> 3-Methyl-2-oxobutanoic acid + L-Glutamate (R01214, EC 2.6.1.42). Catalysed by branched-chain amino acid aminotransferase: ACT75_00925.
- 2-Oxobutanoate => (S)-2-Aceto-2-hydroxybutanoate. Pyruvate + 2-Oxobutanoate <=> (S)-2-Aceto-2-hydroxybutanoate + CO2 (R08648, EC 2.2.1.6). Catalysed by acetolactate synthase I/II/III large subunit: ACT75_04430.
- (S)-3-Methyl-2-oxopentanoic acid <=> L-Isoleucine. L-Isoleucine + 2-Oxoglutarate <=> (S)-3-Methyl-2-oxopentanoic acid + L-Glutamate (R02199, EC 2.6.1.42). Catalysed by branched-chain amino acid aminotransferase: ACT75_00925.
- L-Arogenate => L-Phenylalanine. L-Arogenate <=> L-Phenylalanine + H2O + CO2 (R00691, EC 4.2.1.51). Catalysed by chorismate mutase / prephenate dehydratase: pheA.
- D-Ribose 5-phosphate => 5-Phospho-alpha-D-ribose 1-diphosphate. ATP + D-Ribose 5-phosphate <=> AMP + 5-Phospho-alpha-D-ribose 1-diphosphate (R01049, EC 2.7.6.1). Catalysed by ribose-phosphate pyrophosphokinase: ACT75_02045.
- Phosphoribosyl-AMP => 5-(5-Phospho-D-ribosylaminoformimino)-1-(5-phosphoribosyl)-imidazole-4-carboxamide. Phosphoribosyl-AMP + H2O <=> 5-(5-Phospho-D-ribosylaminoformimino)-1-(5-phosphoribosyl)-imidazole-4-carboxamide (R04037, EC 3.5.4.19). Catalysed by phosphoribosyl-AMP cyclohydrolase: ACT75_06665.
- 3-(Imidazol-4-yl)-2-oxopropyl phosphate => L-Histidinol phosphate. L-Histidinol phosphate + 2-Oxoglutarate <=> 3-(Imidazol-4-yl)-2-oxopropyl phosphate + L-Glutamate (R03243, EC 2.6.1.9). Catalysed by histidinol-phosphate aminotransferase: ACT75_02070, ACT75_02180.
- L-Aspartate => L-Asparagine. ATP + L-Aspartate + Ammonia <=> AMP + Diphosphate + L-Asparagine (R00483, EC 6.3.1.1). Catalysed by aspartate--ammonia ligase: ACT75_03825.
- L-Glutamate => L-Glutamine. ATP + L-Glutamate + Ammonia <=> ADP + Orthophosphate + L-Glutamine (R00253, EC 6.3.1.2). Catalysed by glutamine synthetase: glnA (ACT75_02835).
- Glycine <=> L-Serine. 5,10-Methylenetetrahydrofolate + Glycine + H2O <=> Tetrahydrofolate + L-Serine (R00945, EC 2.1.2.1). Catalysed by glycine hydroxymethyltransferase: glyA (ACT75_09590).
- L-Serine => Pyruvate. L-Serine <=> Pyruvate + Ammonia (R00220, EC 4.3.1.17). Catalysed by L-serine dehydratase: ACT75_03400.
- 2-Oxoglutarate <=> L-Glutamate. L-Alanine + 2-Oxoglutarate <=> Pyruvate + L-Glutamate (R00258, EC 2.6.1.2). Catalysed by alanine-synthesizing transaminase: ACT75_03290.
- (S)-1-Pyrroline-5-carboxylate => L-Proline. L-Proline + NAD+ <=> (S)-1-Pyrroline-5-carboxylate + NADH + H+ (R01248, EC 1.5.1.2). Catalysed by pyrroline-5-carboxylate reductase: ACT75_02930.
- O-Phospho-L-serine => L-Cysteine. O-Phospho-L-serine + Hydrogen sulfide <=> L-Cysteine + Orthophosphate (R07274, EC 2.5.1.47). Catalysed by cysteine synthase: ACT75_03645.
- L-Leucine <=> 4-Methyl-2-oxopentanoate. L-Leucine + 2-Oxoglutarate <=> 4-Methyl-2-oxopentanoate + L-Glutamate (R01090, EC 2.6.1.42). Catalysed by branched-chain amino acid aminotransferase: ACT75_00925.

[Modules complete in this genome]
- Serine biosynthesis, glycerate-3P => serine (M00020)
- Cysteine biosynthesis, serine => cysteine (M00021)
- Shikimate pathway, phosphoenolpyruvate + erythrose-4P => chorismate (M00022)
- Tryptophan biosynthesis, chorismate => tryptophan (M00023)
- Glycolysis, core module involving three-carbon compounds (M00002)
- PRPP biosynthesis, ribose-5P => PRPP (M00005)
- Pentose phosphate pathway, non-oxidative phase, fructose-6P => ribose-5P (M00007)
- Threonine biosynthesis, aspartate => homoserine => threonine (M00018)
- Arginine biosynthesis, ornithine => arginine (M00844)
